One subsystem of Path2Models BMID000000142816, a genome-scale metabolic model of Staphylococcus aureus (strain TCH60): 5 reactions and 4 genes.
The model assigns no subsystems; reactions are grouped by the KEGG pathway of their KEGG reaction, so a group may be only a fragment of its pathway. Arrows are two-way because the pipeline did not curate directions.

- (6R)-5,10-methylenetetrahydrofolate + H2O + glycine <=> L-serine + (6S)-5,6,7,8-tetrahydrofolate in the intracellular. 5,10-Methylenetetrahydrofolate:glycine hydroxymethyltransferase (EC 2.1.2.1), encoded by HMPREF0772_11078 or HMPREF0772_11604. KEGG R00945.
- H2O + gamma-Glutamyl-beta-cyanoalanine <=> H(+) + 3-cyano-L-alaninate + L-glutamate in the intracellular. (5-Glutamyl)-peptide:amino-acid 5-glutamyltransferase (EC 2.3.2.2), encoded by HMPREF0772_10297. KEGG R03970.
- H2O + gamma-glutamyl-beta-aminopropiononitrile <=> β-aminopropionitrile + L-glutamate in the intracellular. gamma-Glutamyl-beta-aminopropiononitrile amidohydrolase (EC 2.3.2.2), encoded by HMPREF0772_10297. KEGG R03971.
- NH4(+) + L-aspartate(1-) <=> L-asparagine zwitterion + H2O in the intracellular. L-Asparagine amidohydrolase (EC 3.5.1.1, 3.5.1.38, 3.5.5.4), encoded by HMPREF0772_11727. KEGG R00485.
- H(+) + diphosphate(3-) + AMP + L-asparagine zwitterion <=> NH4(+) + ATP + L-aspartate(1-) in the intracellular. L-aspartate:ammonia ligase (AMP-forming) (EC 6.3.1.1, 6.3.5.4), encoded by HMPREF0772_11727. KEGG R00483.

Genes: HMPREF0772_11727, HMPREF0772_11078, HMPREF0772_11604, HMPREF0772_10297

Subsystem: Cyanoamino acid metabolism